One subsystem of 380_genome (pavan-kumar-s/community_modelling), a genome-scale metabolic model of an organism or community that the file does not name: 3 reactions and 7 genes.

reaction | equation | compartment | EC | gene rule | PMID
Acetyl-CoA:acetyl-CoA C-acetyltransferase | 2 Acetyl-CoA <-> CoA + Acetoacetyl-CoA | cytosol | 2.3.1.16, 2.3.1.9 | NODE_1_46827_45652 or NODE_2_312415_313587 or NODE_2_481448_482620 | -
butanoyl-CoA:acetyl-CoA C-butanoyltransferase | Acetyl-CoA + Butyryl-CoA <-> CoA + 3-Oxohexanoyl-CoA | cytosol | 2.3.1.9, 2.3.1.16 | NODE_1_46830_45661 or NODE_2_481451_482608 or NODE_2_312418_313575 | -
ATP:(R)-glycerate 2-phosphotransferase | ATP + Glycerate -> H+ + ADP + 2-Phospho-D-glycerate | cytosol | 2.7.1.31 | NODE_5_244760_245884 | -

Subsystem: 2-deoxy-D-ribose degradation II